Fatty Acid Metabolism in an organism or community that the file does not name
Subsystem of SRR9221938.asm1 (Gibbons-Lab/2021_microbiome_course_data), a genome-scale metabolic model of an organism or community that the file does not name. It holds 121 reactions and 8 genes.
The model file names no subsystems; reactions are grouped by the subsystem or pathway that their identifiers have in BiGG, VMH, KEGG or MetaCyc, so a group may be only a fragment of its pathway.

1. 3R 3 Hydroxypentanoyl CoA reductase (3HPTNCOAR)
   3-Hydroxypentoyl-CoA + Nicotinamide adenine dinucleotide phosphate -> 3 Oxopentanoyl CoA + H+ + Nicotinamide adenine dinucleotide phosphate - reduced  (cytosol)
   Genes: k141_195_37

2. 3 Oxopentanoyl CoA thiolase (KAT33)
   3 Oxopentanoyl CoA + Coenzyme A -> Acetyl-CoA + Propanoyl-CoA  (cytosol)
   Genes: k141_233_8

3. Fatty acid synthase  n C80   lumped reaction (FAS80_L), EC 2.3.1.85
   Acetyl-CoA + 8 H+ + 3 Malonyl CoA + 6 Nicotinamide adenine dinucleotide phosphate - reduced -> 3 CO2 + 4 Coenzyme A + 2 H2O + 6 Nicotinamide adenine dinucleotide phosphate + Octanoate (n-C8:0)  (cytosol)
   Genes: k141_62_34

4. Fatty acid synthase  n C100 (FAS100), EC 2.3.1.85
   3 H+ + Malonyl CoA + 2 Nicotinamide adenine dinucleotide phosphate - reduced + Octanoate (n-C8:0) -> CO2 + Coenzyme A + Decanoate (n-C10:0) + H2O + 2 Nicotinamide adenine dinucleotide phosphate  (cytosol)
   Genes: k141_62_34

5. Fatty acid synthase  n C120 (FAS120), EC 2.3.1.85
   Decanoate (n-C10:0) + 3 H+ + Malonyl CoA + 2 Nicotinamide adenine dinucleotide phosphate - reduced -> CO2 + Coenzyme A + Dodecanoate (n-C12:0) + H2O + 2 Nicotinamide adenine dinucleotide phosphate  (cytosol)
   Genes: k141_62_34

6. Fatty acid synthase  n C140 (FAS140), EC 2.3.1.85
   Dodecanoate (n-C12:0) + 3 H+ + Malonyl CoA + 2 Nicotinamide adenine dinucleotide phosphate - reduced -> CO2 + Coenzyme A + H2O + 2 Nicotinamide adenine dinucleotide phosphate + Tetradecanoate (n-C14:0)  (cytosol)
   Genes: k141_25_21 or k141_62_34

7. Fatty acid oxidation (tetradecanoate) (FAO1)
   ATP + 7 Coenzyme A + 6 Flavin adenine dinucleotide oxidized + 6 H2O + 6 Nicotinamide adenine dinucleotide + Tetradecanoate (n-C14:0) -> 7 Acetyl-CoA + AMP + 6 Flavin adenine dinucleotide reduced + 6 H+ + 6 Nicotinamide adenine dinucleotide - reduced + Diphosphate  (cytosol)
   Genes: k141_195_37

8. Fatty acid synthase  n C160 (FAS160), EC 2.3.1.85
   3 H+ + Malonyl CoA + 2 Nicotinamide adenine dinucleotide phosphate - reduced + Tetradecanoate (n-C14:0) -> CO2 + Coenzyme A + H2O + Hexadecanoate (n-C16:0) + 2 Nicotinamide adenine dinucleotide phosphate  (cytosol)
   Genes: k141_62_34

9. Fatty acid oxidation (n-C16:0) (FAO2)
   ATP + 8 Coenzyme A + 7 Flavin adenine dinucleotide oxidized + 7 H2O + Hexadecanoate (n-C16:0) + 7 Nicotinamide adenine dinucleotide -> 8 Acetyl-CoA + AMP + 7 Flavin adenine dinucleotide reduced + 7 H+ + 7 Nicotinamide adenine dinucleotide - reduced + Diphosphate  (cytosol)
   Genes: k141_195_37

10. Fatty acid synthase  n C180 (FAS180), EC 2.3.1.85
   3 H+ + Hexadecanoate (n-C16:0) + Malonyl CoA + 2 Nicotinamide adenine dinucleotide phosphate - reduced -> CO2 + Coenzyme A + H2O + 2 Nicotinamide adenine dinucleotide phosphate + Octadecanoate (n-C18:0)  (cytosol)
   Genes: k141_62_34

11. Fatty acid oxidation (octadecanoate) (FAO3)
   ATP + 9 Coenzyme A + 8 Flavin adenine dinucleotide oxidized + 8 H2O + 8 Nicotinamide adenine dinucleotide + Octadecanoate (n-C18:0) -> 9 Acetyl-CoA + AMP + 8 Flavin adenine dinucleotide reduced + 8 H+ + 8 Nicotinamide adenine dinucleotide - reduced + Diphosphate  (cytosol)
   Genes: k141_195_37

12. Fatty acid synthase  n C181 (FAS181)
   4 H+ + Hexadecanoate (n-C16:0) + Malonyl CoA + 3 Nicotinamide adenine dinucleotide phosphate - reduced + O2 -> CO2 + Coenzyme A + 3 H2O + 3 Nicotinamide adenine dinucleotide phosphate + Octadecenoate (n-C18:1)  (cytosol)
   Genes: k141_62_34

13. FAO10
   ATP + 9 Coenzyme A + 7 Flavin adenine dinucleotide oxidized + 8 H2O + 8 Nicotinamide adenine dinucleotide + Octadecenoate (n-C18:1) -> 9 Acetyl-CoA + AMP + 7 Flavin adenine dinucleotide reduced + 8 H+ + 8 Nicotinamide adenine dinucleotide - reduced + Diphosphate  (cytosol)
   Genes: k141_195_37

14. Fatty acid synthase  n C161 (FAS161)
   4 H+ + Malonyl CoA + 3 Nicotinamide adenine dinucleotide phosphate - reduced + O2 + Tetradecanoate (n-C14:0) -> CO2 + Coenzyme A + 3 H2O + Hexadecenoate (n-C16:1) + 3 Nicotinamide adenine dinucleotide phosphate  (cytosol)
   Genes: k141_62_34

15. FAO11
   ATP + 8 Coenzyme A + 6 Flavin adenine dinucleotide oxidized + 7 H2O + Hexadecenoate (n-C16:1) + 7 Nicotinamide adenine dinucleotide -> 8 Acetyl-CoA + AMP + 6 Flavin adenine dinucleotide reduced + 7 H+ + 7 Nicotinamide adenine dinucleotide - reduced + Diphosphate  (cytosol)
   Genes: k141_195_37

16. Long-Chain-Fatty-Acid Coenzyme A Ligase (HMR_0188)
   ATP + Coenzyme A + Dodecanoate (n-C12:0) -> AMP + Dodecanoyl-CoA (n-C12:0CoA) + Diphosphate  (cytosol)
   Genes: k141_178_80

17. Acyl CoA dehydrogenase  acyl CoA dehydrogenase  oleicyl CoA   C181d9 (ACOAD26f)
   Flavin adenine dinucleotide oxidized + Octadecenoyl-CoA (n-C18:1CoA) <-> Flavin adenine dinucleotide reduced + Trans cis octadeca 2 9 dienoyl CoA  (cytosol)

18. 3 hydroxyacyl CoA dehydratase  3 hydroxy  9Z  octadecenyl CoA (ECOAH29)
   S 3 hydroxy 9Z octadecenyl CoA <-> H2O + Trans cis octadeca 2 9 dienoyl CoA  (cytosol)
   Genes: k141_195_37 or k141_195_38

19. 3 hydroxyacyl CoA dehydratase  3 hydroxynonanoyl CoA (ECOAH15)
   H2O + Nona 2 enoyl CoA <-> 3 Hydroxynonanoyl CoA  (cytosol)
   Genes: k141_195_37 or k141_195_38

20. 3 hydroxyacyl CoA dehydrogenase  3 oxononaryl CoA (HACD11i)
   3 Hydroxynonanoyl CoA + Nicotinamide adenine dinucleotide -> 3 Oxononanoyl CoA + H+ + Nicotinamide adenine dinucleotide - reduced  (cytosol)
   Genes: k141_195_37

21. Acetyl CoA C acyltransferase  3 oxononaryl CoA (KAT11)
   3 Oxononanoyl CoA + Coenzyme A -> Acetyl-CoA + Heptanoyl-COA  (cytosol)
   Genes: k141_233_8

22. Acyl CoA dehydrogenase  heptanoyl CoA (ACOAD10f)
   Flavin adenine dinucleotide oxidized + Heptanoyl-COA + 2 H+ <-> Flavin adenine dinucleotide reduced + Hep 2 enoyl CoA  (cytosol)

23. 3 hydroxyacyl CoA dehydratase  3 hydroxyheptanoyl CoA (ECOAH14)
   H2O + Hep 2 enoyl CoA <-> 3 Hydroxyheptanoyl CoA  (cytosol)
   Genes: k141_195_37 or k141_195_38

24. 3 hydroxyacyl CoA dehydrogenase   3 oxoheptaryl CoA (HACD10i)
   3 Hydroxyheptanoyl CoA + Nicotinamide adenine dinucleotide -> 3 oxoheptanoyl CoA + H+ + Nicotinamide adenine dinucleotide - reduced  (cytosol)
   Genes: k141_195_37

25. Acetyl CoA C acyltransferase  3 oxoheptaryl CoA (KAT10)
   3 oxoheptanoyl CoA + Coenzyme A -> Acetyl-CoA + Pentanoyl-CoA  (cytosol)
   Genes: k141_233_8

26. 3 hydroxyacyl CoA dehydratase  3 hydroxyphenylnonanoyl CoA (ECOAH17)
   H2O + Phenyl nona 2 enoyl CoA <-> 3 Hydroxyphenylnonanoyl CoA  (cytosol)
   Genes: k141_195_37 or k141_195_38

27. 3 hydroxyacyl CoA dehydrogenase  3 oxophenynonanoyl CoA (HACD13i)
   3 Hydroxyphenylnonanoyl CoA + Nicotinamide adenine dinucleotide -> 3 Oxophenylnonanoyl CoA + H+ + Nicotinamide adenine dinucleotide - reduced  (cytosol)
   Genes: k141_195_37

28. Acetyl CoA C acyltransferase  3 oxophenylnonanoyl CoA (KAT13)
   3 Oxophenylnonanoyl CoA + Coenzyme A -> Acetyl-CoA + Phenyl Heptanoyl CoA Phe C70CoA  (cytosol)
   Genes: k141_233_8

29. Acyl CoA dehydrogenase  Phenylheptanoyl CoA (ACOAD15f)
   Flavin adenine dinucleotide oxidized + Phenyl Heptanoyl CoA Phe C70CoA + 2 H+ <-> Flavin adenine dinucleotide reduced + Phenyl hepta 2 enoyl CoA  (cytosol)

30. 3 hydroxyacyl CoA dehydratase  3 hydroxyphenylheptanoyl CoA (ECOAH19)
   H2O + Phenyl hepta 2 enoyl CoA <-> 3 Hydroxyphenylheptanoyl CoA  (cytosol)
   Genes: k141_195_37 or k141_195_38

31. 3 hydroxyacyl CoA dehydrogenase  3 oxophenyheptanoyl CoA (HACD15i)
   3 Hydroxyphenylheptanoyl CoA + Nicotinamide adenine dinucleotide -> 3 Oxophenylheptanoyl CoA + H+ + Nicotinamide adenine dinucleotide - reduced  (cytosol)
   Genes: k141_195_37

32. Acetyl CoA C acyltransferase  3 oxophenylheptanoyl CoA (KAT15)
   3 Oxophenylheptanoyl CoA + Coenzyme A -> Acetyl-CoA + Phenyl Pentanoyl CoA Phe C50CoA  (cytosol)
   Genes: k141_233_8

33. Acyl CoA dehydrogenase  Phenylpentanoyl CoA (ACOAD17f)
   Flavin adenine dinucleotide oxidized + Phenyl Pentanoyl CoA Phe C50CoA + 2 H+ <-> Flavin adenine dinucleotide reduced + Phenyl pent 2 enoyl CoA  (cytosol)

34. 3 hydroxyacyl CoA dehydratase  3 hydroxyphenylpentanoyl CoA (ECOAH21)
   H2O + Phenyl pent 2 enoyl CoA <-> 3 Hydroxyphenylpentanoyl CoA  (cytosol)
   Genes: k141_195_37 or k141_195_38

35. 3 hydroxyacyl CoA dehydrogenase  3 oxophenypentanoyl CoA (HACD17i)
   3 Hydroxyphenylpentanoyl CoA + Nicotinamide adenine dinucleotide -> 3 Oxophenylpentanoyl CoA + H+ + Nicotinamide adenine dinucleotide - reduced  (cytosol)
   Genes: k141_195_37

36. Acetyl CoA C acyltransferase  3 oxophenylpentaoyl CoA (KAT17)
   3 Oxophenylpentanoyl CoA + Coenzyme A -> Acetyl-CoA + 3 Phenyl propionyl CoA Phe C30 CoA  (cytosol)
   Genes: k141_233_8

37. Acyl CoA dehydrogenase  Phenylpropionyl CoA (ACOAD19f)
   Flavin adenine dinucleotide oxidized + 3 Phenyl propionyl CoA Phe C30 CoA + 2 H+ <-> Cinnamoyl CoA + Flavin adenine dinucleotide reduced  (cytosol)

38. Cinnamoyl CoA Hydrolase (CINNMCOAH)
   Cinnamoyl CoA + H2O -> Trans-Cinnamate + Coenzyme A + H+  (cytosol)

39. 3 hydroxyacyl CoA dehydratase  3 hydroxy 6 acetylthiohexanoyl CoA (ECOAH23)
   6 acetylthiohex 2 enoyl CoA + H2O <-> 3 Hydroxy 6 acetylthiohexanoyl CoA  (cytosol)
   Genes: k141_195_37 or k141_195_38

40. 3 hydroxyacyl CoA dehydrogenase  3 oxo 6acetylthiohexanoyl CoA (HACD19i)
   3 Hydroxy 6 acetylthiohexanoyl CoA + Nicotinamide adenine dinucleotide -> 3 Oxo 6 acetylthiohexanoyl CoA + H+ + Nicotinamide adenine dinucleotide - reduced  (cytosol)
   Genes: k141_195_37

41. Acetyl CoA C acyltransferase  3 oxo 6 acetylthiohexanoyl CoA (KAT19)
   3 Oxo 6 acetylthiohexanoyl CoA + Coenzyme A -> 4 Acetylthiobutanoyl CoA + Acetyl-CoA  (cytosol)
   Genes: k141_233_8

42. Acyl CoA dehydrogenase  4 acetylthiobutanoyl CoA (ACOAD21f)
   4 Acetylthiobutanoyl CoA + Flavin adenine dinucleotide oxidized + 2 H+ <-> 4 acetylthiobut 2 enoyl CoA + Flavin adenine dinucleotide reduced  (cytosol)

43. 3 hydroxyacyl CoA dehydratase  3 hydroxy 4 acetylthiobutanoyl CoA (ECOAH24)
   4 acetylthiobut 2 enoyl CoA + H2O <-> 3 Hydroxy 4 acetylthiobutanyl CoA  (cytosol)
   Genes: k141_195_37 or k141_195_38

44. 3 hydroxyacyl CoA dehydratase  3 hydroxy  11Z  octadecenyl CoA (ECOAH25)
   3 hydroxy 11Z octadecenyl CoA <-> H2O + Trans cis octadeca 2 11 dienoyl CoA  (cytosol)
   Genes: k141_195_37 or k141_195_38

45. Acyl CoA dehydrogenase  vaccenyl CoA (ACOAD22f)
   Flavin adenine dinucleotide oxidized + Vaccenyl coenzyme A <-> Flavin adenine dinucleotide reduced + Trans cis octadeca 2 11 dienoyl CoA  (cytosol)

46. 3 hydroxyacyl CoA dehydratase  3 hydroxy  9Z  hexadecenyl CoA (ECOAH26)
   S 3 hydroxy 9Z hexadecenyl CoA <-> H2O + (E)-hexadec-2-enoyl-CoA  (cytosol)
   Genes: k141_195_37 or k141_195_38

47. Acyl CoA dehydrogenase  cis hexadec 9 enoyl CoA (ACOAD23f)
   Flavin adenine dinucleotide oxidized + Hexadecenoyl-CoA (n-C16:1CoA) <-> Flavin adenine dinucleotide reduced + (E)-hexadec-2-enoyl-CoA  (cytosol)

48. 3 hydroxyacyl CoA dehydratase  3 hydroxy  7Z  tetradecenyl CoA (ECOAH27)
   S 3 hydroxy 7Z tetradecenyl CoA <-> H2O + Trans cis tetradeca 2 7 dienoyl CoA  (cytosol)
   Genes: k141_195_37 or k141_195_38

49. Acyl CoA dehydrogenase  cis tetradec 7 enoyl CoA (ACOAD24f)
   Flavin adenine dinucleotide oxidized + Tetradecenoyl-CoA (n-C14:1CoA) <-> Flavin adenine dinucleotide reduced + Trans cis tetradeca 2 7 dienoyl CoA  (cytosol)

50. 3 hydroxyacyl CoA dehydratase  3 hydroxy  5Z  dodedecenyl CoA (ECOAH28)
   S 3 hydroxy 5Z dodedecenyl CoA <-> Trans cis dodedeca 2 5 dienoyl CoA + H2O  (cytosol)
   Genes: k141_195_37 or k141_195_38

51. Acyl CoA dehydrogenase  cis dodedec 5 enoyl CoA  C121d5 (ACOAD25f)
   Cis dodedec 5 enoyl CoA + Flavin adenine dinucleotide oxidized + H+ <-> Trans cis dodedeca 2 5 dienoyl CoA + Flavin adenine dinucleotide reduced  (cytosol)

52. 3 hydroxyacyl CoA dehydratase  3 hydroxy  7Z  hexadecenyl CoA (ECOAH30)
   S 3 hydroxy 7Z hexadecenyl CoA <-> H2O + Trans cis hexadeca 2 7 dienoyl CoA  (cytosol)
   Genes: k141_195_37 or k141_195_38

53. Acyl CoA dehydrogenase  cis hexadec 7 enoyl CoA (ACOAD27f)
   Flavin adenine dinucleotide oxidized + Cis hexadec 7 enoyl CoA <-> Flavin adenine dinucleotide reduced + Trans cis hexadeca 2 7 dienoyl CoA  (cytosol)

54. 3 hydroxyacyl CoA dehydratase  3 hydroxy  5Z  tetradecenyl CoA (ECOAH31)
   3-hydroxy-(5Z)-dodecenoyl-CoA <-> H2O + Trans cis tetradeca 2 5 dienoyl CoA  (cytosol)
   Genes: k141_195_37 or k141_195_38

55. Acyl CoA dehydrogenase  cis tetradec 5 enoyl CoA (ACOAD28f)
   Flavin adenine dinucleotide oxidized + Cis tetradec 5 enoyl CoATetradecenoyl CoA n C141d5CoA <-> Flavin adenine dinucleotide reduced + Trans cis tetradeca 2 5 dienoyl CoA  (cytosol)

56. 3 hydroxyacyl CoA dehydratase  3 hydroxy  6Z  octadecenyl CoA (ECOAH32)
   S 3 hydroxy 6Z octadecenyl CoA <-> H2O + Trans cis octadeca 2 6 dienoyl CoA  (cytosol)
   Genes: k141_195_37 or k141_195_38

57. Acyl CoA dehydrogenase  petroselenyl CoA (ACOAD29f)
   Flavin adenine dinucleotide oxidized + Petroselenic coenzyme A + 2 H+ <-> Flavin adenine dinucleotide reduced + Trans cis octadeca 2 6 dienoyl CoA  (cytosol)

58. 3 hydroxyacyl CoA dehydratase  3 hydroxy  4Z  hexadecenyl CoA (ECOAH33)
   S 3 hydroxy 4Z hexadecenyl CoA <-> H2O + Trans cis hexadeca 2 4 dienoyl CoA  (cytosol)
   Genes: k141_195_37 or k141_195_38

59. Acyl CoA dehydrogenase  cis hexadec 4 enoyl CoA (ACOAD30f)
   Flavin adenine dinucleotide oxidized + Cis hexadec 4 enoyl CoA + H+ <-> Flavin adenine dinucleotide reduced + Trans cis hexadeca 2 4 dienoyl CoA  (cytosol)

60. 3 hydroxyacyl CoA dehydratase  3 hydroxy  9Z 12Z  octadec dienyl CoA (ECOAH34)
   S 3 hydroxy 9Z 12Z octadecedienyl CoA <-> H2O + Trans cis cis octadeca 2 9 12 trienoyl CoA  (cytosol)
   Genes: k141_195_37 or k141_195_38

61. Acyl CoA dehydrogenase  linoleic coenzyme A (ACOAD31f)
   Flavin adenine dinucleotide oxidized + Linoleic coenzyme A <-> Flavin adenine dinucleotide reduced + Trans cis cis octadeca 2 9 12 trienoyl CoA + 2 H+  (cytosol)

62. 3 hydroxyacyl CoA dehydratase  3 hydroxy  7Z 10Z  hexadec dienyl CoA (ECOAH35)
   3-hydroxy-(7Z,10Z)-hexadecadienoyl-CoA <-> H2O + Trans cis cis hexadeca 2 7 10 trienoyl CoA  (cytosol)
   Genes: k141_195_37 or k141_195_38

63. Acyl CoA dehydrogenase  cis cis hexadec 7 10 dienoyl CoA (ACOAD32f)
   Flavin adenine dinucleotide oxidized + Cis cis hexadec 7 10 dienoyl CoA <-> Flavin adenine dinucleotide reduced + Trans cis cis hexadeca 2 7 10 trienoyl CoA  (cytosol)

64. 3 hydroxyacyl CoA dehydratase  3 hydroxy  5Z 8Z  tetradec dienyl CoA (ECOAH36)
   S 3 hydroxy 5Z 8Z tetradecedienyl CoA <-> H2O + Trans cis cis tetradec 2 5 8 trienoyl CoA  (cytosol)
   Genes: k141_195_37 or k141_195_38

65. Acyl CoA dehydrogenase  cis cis tetradec 5 8 dienoyl CoA (ACOAD33f)
   Flavin adenine dinucleotide oxidized + Cis cis tetradec 5 8 dienoyl CoA <-> Flavin adenine dinucleotide reduced + Trans cis cis tetradec 2 5 8 trienoyl CoA  (cytosol)

66. 3 hydroxyacyl CoA dehydratase  3 hydroxy  6Z  dodedecenyl CoA (ECOAH37)
   S 3 hydroxy 6Z dodedecenyl CoA <-> Trans cis dodedec 2 6 dienoyl CoA + H2O  (cytosol)
   Genes: k141_195_37 or k141_195_38

67. 3 hydroxyacyl CoA dehydratase  3 hydroxy  4Z  decenyl CoA (ECOAH38)
   3 Hydroxy 4Z decenoyl CoA <-> 2 trans 4 cis decadienoyl CoA + H2O  (cytosol)
   Genes: k141_195_37 or k141_195_38

68. 2 4 dienoyl CoA reductase (24DECOAR)
   2 trans 4 cis decadienoyl CoA + H+ + Nicotinamide adenine dinucleotide phosphate - reduced -> Trans-Dec-2-enoyl-CoA + Nicotinamide adenine dinucleotide phosphate  (cytosol)
   Genes: k141_180_4

69. Acyl CoA dehydrogenase  4 cis decenoyl CoA (ACOAD34f)
   4 cis decenoyl CoA + Flavin adenine dinucleotide oxidized + 2 H+ <-> 2 trans 4 cis decadienoyl CoA + Flavin adenine dinucleotide reduced  (cytosol)

70. Fatty acid CoA ligase  octadecenoate transport via vectoral Co A coupling (FACOAL181d11tpp)
   ATP [cytosol] + Coenzyme A [cytosol] + H+ [periplasm] + Vaccenic acid [periplasm] -> AMP [cytosol] + H+ [cytosol] + Diphosphate [cytosol] + Vaccenyl coenzyme A [cytosol]

71. Fatty acid CoA ligase  petroselenic acid transport via vectoral Co A coupling (FACOAL181d6t2pp)
   ATP [cytosol] + Coenzyme A [cytosol] + H+ [periplasm] + Petroselaidic acid [periplasm] -> AMP [cytosol] + H+ [cytosol] + Diphosphate [cytosol] + Petroselenic coenzyme A [cytosol]

72. Fatty acid CoA ligase  linoleic acid transport via vectoral Co A coupling (FACOAL182t2pp)
   ATP [cytosol] + Coenzyme A [cytosol] + H+ [periplasm] + Linoleic acid (all cis C18:2) n-6 [periplasm] -> AMP [cytosol] + H+ [cytosol] + Linoleic coenzyme A [cytosol] + Diphosphate [cytosol]

73. Fatty acid  CoA ligase  Phenyl decanoate transport via vectoral Co A coupling (FACOALP100t2pp)
   ATP [cytosol] + Coenzyme A [cytosol] + H+ [periplasm] + 10 Phenyldecanoic acid [periplasm] -> AMP [cytosol] + H+ [cytosol] + Phenyl Decanoyl CoA Phe C100CoA [cytosol] + Diphosphate [cytosol]

74. Acyl CoA dehydrogenase  Phenyldecanoyl CoA (ACOAD12f)
   Flavin adenine dinucleotide oxidized + Phenyl Decanoyl CoA Phe C100CoA + 2 H+ <-> Flavin adenine dinucleotide reduced + Phenyl deca 2 enoyl CoA  (cytosol)

75. 3 hydroxyacyl CoA dehydratase  3 hydroxyphenyldecanoyl CoA (ECOAH16)
   H2O + Phenyl deca 2 enoyl CoA <-> 3 Hydroxyphenyldecanoyl CoA  (cytosol)
   Genes: k141_195_37 or k141_195_38

76. 3 hydroxyacyl CoA dehydrogenase  3 oxophenydecanoyl CoA (HACD12i)
   3 Hydroxyphenyldecanoyl CoA + Nicotinamide adenine dinucleotide -> 3 Oxophenyldecanoyl CoA + H+ + Nicotinamide adenine dinucleotide - reduced  (cytosol)
   Genes: k141_195_37

77. Acetyl CoA C acyltransferase  3 oxophenyldecanoyl CoA (KAT12)
   3 Oxophenyldecanoyl CoA + Coenzyme A -> Acetyl-CoA + Phenyl Octanoyl CoA Phe C80CoA  (cytosol)
   Genes: k141_233_8

78. Acyl CoA dehydrogenase  Phenyloctanoyl CoA (ACOAD14f)
   Flavin adenine dinucleotide oxidized + Phenyl Octanoyl CoA Phe C80CoA + 2 H+ <-> Flavin adenine dinucleotide reduced + Phenyl octa 2 enoyl CoA  (cytosol)

79. 3 hydroxyacyl CoA dehydratase  3 hydroxyphenyloctanoyl CoA (ECOAH18)
   H2O + Phenyl octa 2 enoyl CoA <-> 3 Hydroxyphenyloctanoyl CoA  (cytosol)
   Genes: k141_195_37 or k141_195_38

80. 3 hydroxyacyl CoA dehydrogenase  3 oxophenyoctanoyl CoA (HACD14i)
   3 Hydroxyphenyloctanoyl CoA + Nicotinamide adenine dinucleotide -> 3 Oxophenyloctanoyl CoA + H+ + Nicotinamide adenine dinucleotide - reduced  (cytosol)
   Genes: k141_195_37

81. Acetyl CoA C acyltransferase  3 oxophenyloctanoyl CoA (KAT14)
   3 Oxophenyloctanoyl CoA + Coenzyme A -> Acetyl-CoA + Phenyl Hexanoyl CoA Phe C160CoA  (cytosol)
   Genes: k141_233_8

82. Acyl CoA dehydrogenase  Phenylhexanoyl CoA (ACOAD16f)
   Flavin adenine dinucleotide oxidized + Phenyl Hexanoyl CoA Phe C160CoA + 2 H+ <-> Flavin adenine dinucleotide reduced + Phenyl hexa 2 enoyl CoA  (cytosol)

83. 3 hydroxyacyl CoA dehydratase  3 hydroxyphenylhexanoyl CoA (ECOAH20)
   H2O + Phenyl hexa 2 enoyl CoA <-> 3 Hydroxyphenylhexanoyl CoA  (cytosol)
   Genes: k141_195_37 or k141_195_38

84. 3 hydroxyacyl CoA dehydrogenase  3 oxophenyhexanoyl CoA (HACD16i)
   3 Hydroxyphenylhexanoyl CoA + Nicotinamide adenine dinucleotide -> 3 Oxophenylhexanoyl CoA + H+ + Nicotinamide adenine dinucleotide - reduced  (cytosol)
   Genes: k141_195_37

85. Acetyl CoA C acyltransferase  3 oxophenylhexanoyl CoA (KAT16)
   3 Oxophenylhexanoyl CoA + Coenzyme A -> Acetyl-CoA + 4 Phenyl butyryl CoA Phe C4CoA  (cytosol)
   Genes: k141_233_8

86. Acyl CoA dehydrogenase  Phenylbutyryl CoA (ACOAD18f)
   Flavin adenine dinucleotide oxidized + 4 Phenyl butyryl CoA Phe C4CoA + 2 H+ <-> Flavin adenine dinucleotide reduced + 4 Phenyl but 2 enoyl CoA  (cytosol)

87. 3 hydroxyacyl CoA dehydratase  3 hydroxyphenylbutyryl CoA (ECOAH22)
   H2O + 4 Phenyl but 2 enoyl CoA <-> 3 Hydroxyphenylbutanoyl CoA  (cytosol)
   Genes: k141_195_37 or k141_195_38

88. 3 hydroxyacyl CoA dehydrogenase  3 oxophenybutyryl CoA (HACD18i)
   3 Hydroxyphenylbutanoyl CoA + Nicotinamide adenine dinucleotide -> 3 Oxophenylbutanoyl CoA + H+ + Nicotinamide adenine dinucleotide - reduced  (cytosol)
   Genes: k141_195_37

89. Acetyl CoA C acyltransferase  3 oxophenylbutyryl CoA (KAT18)
   3 Oxophenylbutanoyl CoA + Coenzyme A -> Acetyl-CoA + Phenylacetyl-CoA  (cytosol)
   Genes: k141_233_8

90. 3 hydroxyacyl CoA dehydrogenase  3 oxo  11Z  octadecenyl CoA (HACD20i)
   3 hydroxy 11Z octadecenyl CoA + Nicotinamide adenine dinucleotide -> 3 oxo 11Z octadecenyl CoA + H+ + Nicotinamide adenine dinucleotide - reduced  (cytosol)
   Genes: k141_195_37

91. Acetyl CoA C acyltransferase  cis hexadec 9 enoyl CoA (KAT20)
   3 oxo 11Z octadecenyl CoA + Coenzyme A -> Acetyl-CoA + Hexadecenoyl-CoA (n-C16:1CoA)  (cytosol)
   Genes: k141_233_8

92. 3 hydroxyacyl CoA dehydrogenase  3 oxo  9Z  hexadecenyl CoA (HACD21i)
   S 3 hydroxy 9Z hexadecenyl CoA + Nicotinamide adenine dinucleotide -> 3 oxo 9Z hexadecenyl CoA + H+ + Nicotinamide adenine dinucleotide - reduced  (cytosol)
   Genes: k141_195_37

93. Acetyl CoA C acyltransferase  cis tetradec 7 enoyl CoA (KAT21)
   3 oxo 9Z hexadecenyl CoA + Coenzyme A -> Acetyl-CoA + Tetradecenoyl-CoA (n-C14:1CoA)  (cytosol)
   Genes: k141_233_8

94. 3 hydroxyacyl CoA dehydrogenase  3 oxo  7Z  tetradecenyl CoA (HACD22i)
   S 3 hydroxy 7Z tetradecenyl CoA + Nicotinamide adenine dinucleotide -> 3 oxo 7Z tetradecenyl CoA + H+ + Nicotinamide adenine dinucleotide - reduced  (cytosol)
   Genes: k141_195_37

95. Acetyl CoA C acyltransferase  cis dodedec 5 enoyl CoA  C121d5 (KAT22)
   3 oxo 7Z tetradecenyl CoA + Coenzyme A -> Acetyl-CoA + Cis dodedec 5 enoyl CoA  (cytosol)
   Genes: k141_233_8

96. 3 hydroxyacyl CoA dehydrogenase  3 oxo  5Z  dodedecenyl CoA (HACD23i)
   S 3 hydroxy 5Z dodedecenyl CoA + Nicotinamide adenine dinucleotide -> 3 oxo 5Z dodedecenyl CoA + H+ + Nicotinamide adenine dinucleotide - reduced  (cytosol)
   Genes: k141_195_37

97. Acetyl CoA C acyltransferase  cis dec 3 enoyl CoA  C101d3 (KAT23)
   3 oxo 5Z dodedecenyl CoA + Coenzyme A -> Acetyl-CoA + 1-decanoyl-CoA  (cytosol)
   Genes: k141_233_8

98. Decenyl coa cis trans isomerization  cis dec 3 enoyl CoA (23CTI1)
   1-decanoyl-CoA -> Trans-Dec-2-enoyl-CoA + H+  (cytosol)
   Genes: k141_195_37

99. 3 hydroxyacyl CoA dehydrogenase  3 oxo  9Z  octadecenyl CoA (HACD24i)
   S 3 hydroxy 9Z octadecenyl CoA + Nicotinamide adenine dinucleotide -> 3 oxo 9Z octadecenyl CoA + H+ + Nicotinamide adenine dinucleotide - reduced  (cytosol)
   Genes: k141_195_37

100. Acetyl CoA C acyltransferase  cis hexadec 7 enoyl CoA (KAT24)
   3 oxo 9Z octadecenyl CoA + Coenzyme A -> Acetyl-CoA + Cis hexadec 7 enoyl CoA  (cytosol)
   Genes: k141_233_8

101. 3 hydroxyacyl CoA dehydrogenase  3 oxo  7Z  hexadecenyl CoA (HACD25i)
   S 3 hydroxy 7Z hexadecenyl CoA + Nicotinamide adenine dinucleotide -> 3 oxo 7Z hexadecenyl CoA + H+ + Nicotinamide adenine dinucleotide - reduced  (cytosol)
   Genes: k141_195_37

102. Acetyl CoA C acyltransferase  cis tetradec 5 enoyl CoA (KAT25)
   3 oxo 7Z hexadecenyl CoA + Coenzyme A -> Acetyl-CoA + Cis tetradec 5 enoyl CoATetradecenoyl CoA n C141d5CoA  (cytosol)
   Genes: k141_233_8

103. 3 hydroxyacyl CoA dehydrogenase  3 oxo  5Z  tetradecenyl CoA (HACD26i)
   3-hydroxy-(5Z)-dodecenoyl-CoA + Nicotinamide adenine dinucleotide -> 3 oxo 5Z tetradecenyl CoA + H+ + Nicotinamide adenine dinucleotide - reduced  (cytosol)
   Genes: k141_195_37

104. Acetyl CoA C acyltransferase  cis dodedec 3 enoyl CoA  C121d3 (KAT26)
   3 oxo 5Z tetradecenyl CoA + Coenzyme A -> Acetyl-CoA + Cis dodedec 3 enoyl CoAdodedecenoyl CoA n C121d3CoA  (cytosol)
   Genes: k141_233_8

105. Dodecenyl coa cis trans isomerization  cis dodec 3 enoyl CoA (23CTI2)
   Cis dodedec 3 enoyl CoAdodedecenoyl CoA n C121d3CoA -> Trans-Dodec-2-enoyl-CoA  (cytosol)
   Genes: k141_195_37

106. 3 hydroxyacyl CoA dehydrogenase  3 oxo  6Z  octadecenyl CoA (HACD27i)
   S 3 hydroxy 6Z octadecenyl CoA + Nicotinamide adenine dinucleotide -> 3 oxo 6Z octadecenyl CoA + H+ + Nicotinamide adenine dinucleotide - reduced  (cytosol)
   Genes: k141_195_37

107. Acetyl CoA C acyltransferase  cis hexadec 4 enoyl CoA (KAT27)
   3 oxo 6Z octadecenyl CoA + Coenzyme A -> Acetyl-CoA + Cis hexadec 4 enoyl CoA  (cytosol)
   Genes: k141_233_8

108. 3 hydroxyacyl CoA dehydrogenase  3 oxo  4Z  hexadecenyl CoA (HACD28i)
   S 3 hydroxy 4Z hexadecenyl CoA + Nicotinamide adenine dinucleotide -> 3 oxo 4Z hexadecenyl CoA + H+ + Nicotinamide adenine dinucleotide - reduced  (cytosol)
   Genes: k141_195_37

109. Acetyl CoA C acyltransferase  cis tetradec 2 enoyl CoA (KAT28)
   3 oxo 4Z hexadecenyl CoA + Coenzyme A -> Acetyl-CoA + Cis tetradec 2 enoyl CoATetradecenoyl CoA n C141 2Z CoA  (cytosol)
   Genes: k141_233_8

110. Cis trans enoyl CoA isomerase  cis tetradec 2 enoyl CoA (CTI1)
   Cis tetradec 2 enoyl CoATetradecenoyl CoA n C141 2Z CoA <-> Trans-Tetradec-2-enoyl-CoA  (cytosol)

111. 3 hydroxyacyl CoA dehydrogenase  3 oxo  9Z 12Z  octadec dienyl CoA (HACD29i)
   S 3 hydroxy 9Z 12Z octadecedienyl CoA + Nicotinamide adenine dinucleotide -> 3 oxo 9Z 12Z octadec dienyl CoA + H+ + Nicotinamide adenine dinucleotide - reduced  (cytosol)
   Genes: k141_195_37

112. Acetyl CoA C acyltransferase  cis cis hexadec 7 10 dienoyl CoA (KAT29)
   3 oxo 9Z 12Z octadec dienyl CoA + Coenzyme A -> Acetyl-CoA + Cis cis hexadec 7 10 dienoyl CoA  (cytosol)
   Genes: k141_233_8

113. 3 hydroxyacyl CoA dehydrogenase  3 oxo  7Z 10Z  hexadec dienyl CoA (HACD30i)
   3-hydroxy-(7Z,10Z)-hexadecadienoyl-CoA + Nicotinamide adenine dinucleotide -> 3-oxo-(7Z,10Z)-hexadecadienoyl-CoA + H+ + Nicotinamide adenine dinucleotide - reduced  (cytosol)
   Genes: k141_195_37

114. Acetyl CoA C acyltransferase  cis cis tetradec 5 8 dienoyl CoA (KAT30)
   3-oxo-(7Z,10Z)-hexadecadienoyl-CoA + Coenzyme A -> Acetyl-CoA + Cis cis tetradec 5 8 dienoyl CoA  (cytosol)
   Genes: k141_233_8

115. 3 hydroxyacyl CoA dehydrogenase  3 oxo  5Z 8Z  tetradec dienyl CoA (HACD31i)
   S 3 hydroxy 5Z 8Z tetradecedienyl CoA + Nicotinamide adenine dinucleotide -> 3 oxo 5Z 8Z tetradec dienyl CoA + H+ + Nicotinamide adenine dinucleotide - reduced  (cytosol)
   Genes: k141_195_37

116. Acetyl CoA C acyltransferase  cis cis dodedec 3 6 dienoyl CoA (KAT31)
   3 oxo 5Z 8Z tetradec dienyl CoA + Coenzyme A -> Acetyl-CoA + Cis cis dodedec 3 6 dienoyl CoA  (cytosol)
   Genes: k141_233_8

117. Cis trans isomerization  cis trans isomerization  3Z 6Z dodec dienoyl CoA (23CTI3)
   Cis cis dodedec 3 6 dienoyl CoA -> Trans cis dodedec 2 6 dienoyl CoA  (cytosol)
   Genes: k141_195_37

118. 3 hydroxyacyl CoA dehydrogenase  3 oxo  6Z  dodedecenyl CoA (HACD32i)
   S 3 hydroxy 6Z dodedecenyl CoA + Nicotinamide adenine dinucleotide -> 3 oxo 6Z dodedecenyl CoA + H+ + Nicotinamide adenine dinucleotide - reduced  (cytosol)
   Genes: k141_195_37

119. Acetyl CoA C acyltransferase  4 cis decenoyl CoA (KAT32)
   3 oxo 6Z dodedecenyl CoA + Coenzyme A -> Acetyl-CoA + 4 cis decenoyl CoA  (cytosol)
   Genes: k141_233_8

120. 3 hydroxyacyl CoA dehydrogenase  3 oxo  4Z  decenyl CoA (HACD33i)
   3 Hydroxy 4Z decenoyl CoA + Nicotinamide adenine dinucleotide -> 3 oxo 4Z decenoyl CoA + H+ + Nicotinamide adenine dinucleotide - reduced  (cytosol)
   Genes: k141_195_37

121. Malonyl-CoA Decarboxylase cytoplasmic (MCD), EC 4.1.1.9
   H+ + Malonyl CoA -> Acetyl-CoA + CO2  (cytosol)
   Genes: k141_55_10

Genes: k141_195_37, k141_180_4, k141_195_38, k141_62_34, k141_25_21, k141_178_80, k141_233_8, k141_55_10